# Xylene degradation - Streptococcus pneumoniae Hungary19A 6 (serotype 19A)
KEGG pathway spv00622
Organism: Streptococcus pneumoniae Hungary19A 6 (serotype 19A) (Prokaryotes > Bacteria > Bacilli > Streptococcus)
Derived from the reference map by orthology, which does not show that the pathway is active here.
Class: Metabolism > Xenobiotics biodegradation and metabolism

[Reactions]
- 4-Methylcatechol => 2-Hydroxy-5-methyl-cis,cis-muconic semialdehyde. 4-Methylcatechol + Oxygen <=> 2-Hydroxy-5-methyl-cis,cis-muconic semialdehyde (R05295, EC 1.13.11.2). Catalysed by catechol 2,3-dioxygenase: SPH_0173.
- 2-Hydroxy-5-methyl-cis,cis-muconate <=> 2-Oxo-5-methyl-cis-muconate (R05389, EC 5.3.2.6). Catalysed by 4-oxalocrotonate tautomerase: SPH_1120.
- 2,3-Dihydroxytoluene => 2-Hydroxy-6-keto-2,4-heptadienoate. 2,3-Dihydroxytoluene + Oxygen <=> 2-Hydroxy-6-keto-2,4-heptadienoate (R04089, EC 1.13.11.2). Catalysed by catechol 2,3-dioxygenase: SPH_0173.
